Organism: Escherichia coli O26:H11 str. 11368
Category: Metabolite Pathway / Metabolic
Propagated by homology from SMP0000840

Summary
Escherichia coli can solely use D-galactonate as a carbon and energy source. The initial step, after the transport of galactonic acid into the cell is the dehydration of D-galactonate to 2-dehydro-3-deoxy-D-galactonate by D-galactonate dehydratase. Subsequent phosphorylation by 2-dehydro-3-deoxygalactonate kinase and aldol cleavage by 2-oxo-3-deoxygalactonate 6-phosphate aldolase produces pyruvate and D-glyceraldehyde-3-phosphate, which enter central metabolism. Galactitol can also be utilized by E. coli K-12 as the sole source of carbon and energy. Each enters the cell via a specific phosphotransferase system, so the first intracellular species is D-galactitol-1-phosphate or D-galactitol-6-phosphate, which are identical. This sugar alcohol phosphate becomes the substrate for a dehydrogenase that oxidizes its 2-alcohol group to a keto group. Galactitol-1-phosphate is dehydrogenated to tagatose-6-phosphate which is then acted on by a kinase and an aldose and eventually is converted to glycolysis intermediates.

References
PMID 2457575, PMID 2411636, PMID 2960675

Pathway: Galactitol and Galactonate Degradation (SMP0403023)